One subsystem of Lachnoclostridium_13 (cgj-tang/MAMBO_MCMC_run), a genome-scale metabolic model of an organism or community that the file does not name: 3 reactions and 7 genes.
The model file names no subsystems; reactions are grouped by the subsystem or pathway that their identifiers have in BiGG, VMH, KEGG or MetaCyc, so a group may be only a fragment of its pathway.

1. D-Fructose-1,6-bisphosphate D-glyceraldehyde-3-phosphate-lyase, EC 4.1.2.13
   D-fructose-1,6-bisphosphate <=> Glycerone-phosphate + Glyceraldehyde3-phosphate  (cytosol_0)
   Genes: (kb|g.2632.peg.2023) or (kb|g.2632.peg.4579) or (kb|g.2632.peg.4050) or (kb|g.2632.peg.526)

2. ATP:D-fructose-6-phosphate 1-phosphotransferase, EC 2.7.1.11
   ATP + D-fructose-6-phosphate <=> ADP + D-fructose-1,6-bisphosphate  (cytosol_0)
   Genes: (kb|g.2632.peg.183) or (kb|g.2632.peg.1328)

3. D-Fructose-1,6-bisphosphate 1-phosphohydrolase, EC 3.1.3.11
   H2O + D-fructose-1,6-bisphosphate => Phosphate + H+ + D-fructose-6-phosphate  (cytosol_0)
   Genes: kb|g.2632.peg.4561

Subsystem: Methane metabolism